Tetrahydrobiopterin metabolism in Citrobacter sp. 30_2
Subsystem of AGORA 1.03 Citrobacter sp. 30_2, a genome-scale metabolic model of Citrobacter sp. 30_2. It holds 3 reactions and 2 genes.

- 6,7-dihydrobiopterin + H+ + NADH → NAD+ + 5,6,7,8-tetrahydrobiopterin in the cytosol. 6, 7-Dihydropteridine Reductase (EC 1.5.1.34), encoded by 469595.3.peg.1220.
- GTP + H2O → 7,8-dihydroneopterin 3-triphosphate(4-) + Formate + H+ in the cytosol. GTP Cyclohydrolase I (EC 3.5.4.16), encoded by 469595.3.peg.597.
- 6,7-dihydrobiopterin + H+ + NADPH → NADP+ + 5,6,7,8-tetrahydrobiopterin in the cytosol. NADPH:6, 7-Dihydropteridine Oxidoreductase Ec:1.5.1.34, encoded by 469595.3.peg.1220.

Genes: 469595.3.peg.1220, 469595.3.peg.597